# Sulfur cycle - Tenacibaculum mesophilum
KEGG pathway tmp01320
Organism: Tenacibaculum mesophilum (Prokaryotes > Bacteria > Bacteroidota > Tenacibaculum)
Derived from the reference map by orthology, which does not show that the pathway is active here.
Only part of this genome's gene assignments is listed here.
Class: Pathway map

Sulfur is one of the six most common chemical elements CHNOPS that constitute living organisms. This map shows a biogeochemical cycle of sulfur compounds and how different microorganisms are responsible for chemical transformations under different environments including atmospheric, hydrospheric and lithospheric environments. Details of chemical reactions and responsible enzymes are shown in map00920 for Sulfur metabolism. Here chemical transformations are represented by KEGG modules, including sulfur reduction from elemental sulfur to hydrogen sulfide by sulfur-reducing bacteria and archaea, sulfide oxidation from hydrogen sulfide to elemental sulfur by sulfur-oxidizing phototrophs, sulfur oxidataion from thiosulfate to sulfate by sulfur-oxidizing chemotrophs, dissimilatory sulfate reduction by sulfate-reducing bacteria and archaea, and assimilatory sulfate reduction by both prokaryotes and eukaryotes excluding animals.

Assimilatory sulfate reduction, sulfate => H2S (module M00176, partly present)
1. Sulfate => Adenylyl sulfate. ATP + Sulfate <=> Diphosphate + Adenylyl sulfate (R00529, EC 2.7.7.4). Catalysed by sulfate adenylyltransferase subunit 1: F9Y86_01335; sulfate adenylyltransferase subunit 2: cysD (F9Y86_01340).
2. Adenylyl sulfate => 3'-Phosphoadenylyl sulfate. Reaction R00509.
3. 3'-Phosphoadenylyl sulfate => Sulfite. Thioredoxin + 3'-Phosphoadenylyl sulfate <=> Thioredoxin disulfide + Sulfite + Adenosine 3',5'-bisphosphate (R02021, EC 1.8.4.8). Catalysed by phosphoadenosine phosphosulfate reductase: F9Y86_01345.
4. Sulfite => Hydrogen sulfide. Hydrogen sulfide + 3 NADP+ + 3 H2O <=> Sulfite + 3 NADPH + 3 H+ (R00858, EC 1.8.1.2). Catalysed by sulfite reductase (NADPH) flavoprotein alpha-component: F9Y86_13175. Alternatively: Hydrogen sulfide + 6 Oxidized ferredoxin + 3 H2O <=> Sulfite + 6 Reduced ferredoxin + 6 H+ (R00859, EC 1.8.7.1). Catalysed by sulfite reductase (ferredoxin): F9Y86_01325.

Other genes on the map
- F9Y86_12825: quinol oxidase [K05908; EC 1.8.5.2]
